One subsystem of SRR9220328.asm1 (Gibbons-Lab/2021_microbiome_course_data), a genome-scale metabolic model of an organism or community that the file does not name: 3 reactions and 3 genes.
The model file names no subsystems; reactions are grouped by the subsystem or pathway that their identifiers have in BiGG, VMH, KEGG or MetaCyc, so a group may be only a fragment of its pathway.

1. Nicotinate-mononucleotide adenylyltransferase, EC 6.3.5.1
   ATP + Deamino-NAD+ + L-Glutamine + H2O → AMP + L-Glutamate + H+ + NAD+ + Diphosphate  (cytosol)
   Genes: k141_41_147

2. Purine nucleoside phosphorylase, EC 2.4.2.1
   Phosphate + N Ribosylnicotinamide ⇌ H+ + Nicotinamide + Alpha-D-Ribose 1-phosphate  (cytosol)
   Genes: k141_56_132 or k141_56_133

3. Nucleotide phosphatase, EC 2.4.2.1
   H+ + Nicotinate + Alpha-D-Ribose 1-phosphate → Nicotinate D-ribonucleoside + Phosphate  (cytosol)
   Genes: k141_56_133

Subsystem: NAD Metabolism